Pyrimidine metabolism in Ralstonia pseudosolanacearum GMI1000
Subsystem of Draft network from reut st, a genome-scale metabolic model of Ralstonia pseudosolanacearum GMI1000. It holds 37 reactions and 19 genes.
The model file names no subsystems; reactions are grouped by the subsystem or pathway that their identifiers have in BiGG, VMH, KEGG or MetaCyc, so a group may be only a fragment of its pathway.

- L_Aspartate + Carbamoyl_phosphate -> H + Phosphate + N Carbamoyl L aspartate in the cytosol. aspartate carbamoyltransferase (EC 2.1.3.2), encoded by RSc0678.
- H2O + S Dihydroorotate <-> H + N Carbamoyl L aspartate in the cytosol. dihydroorotase (EC 3.5.2.3), encoded by RSc0487.
- CMP + H + ATP <-> CDP + ADP in the cytosol. cytidylate kinase (CMP) (EC 2.7.4.14), encoded by RSc0908.
- CDP + ATP <-> CTP + ADP in the cytosol. nucleoside-diphosphate kinase (ATP:CDP) (EC 2.7.4.6), encoded by RSc1211.
- CTP + H + H2O -> Ammonium + UTP in the cytosol. dCTP deaminase (EC 3.5.4.13), encoded by RSc2366.
- ATP + UDP <-> UTP + ADP in the cytosol. nucleoside-diphosphate kinase (ATP:UDP) (EC 2.7.4.6), encoded by RSc1211.
- H2O + ATP + UTP + L_Glutamine -> Phosphate + 2 H + ADP + CTP + L_Glutamate in the cytosol. CTP synthase (glutamine) (EC 6.3.4.2), encoded by NOGPR.
- dCMP + H + ATP <-> ADP + dCDP in the cytosol. cytidylate kinase (dCMP) (EC 2.7.4.14), encoded by RSc0908.
- ATP + dCDP <-> ADP + dCTP in the cytosol. nucleoside-diphosphate kinase (ATP:dCDP) (EC 2.7.4.6), encoded by RSc1211.
- H2O + dCTP + H -> Ammonium + dUTP in the cytosol. dCTP deaminase (EC 3.5.4.13), encoded by RSc2366.
- H2O + dUTP -> 2 H + Diphosphate + dUMP in the cytosol. dUTP diphosphatase (EC 3.6.1.23), encoded by RSc2463.
- 5 10 Methylenetetrahydrofolate + dUMP -> Dihydrofolate + dTMP in the cytosol. thymidylate synthase (EC 2.1.1.45), encoded by RSc0947.
- ATP + H + dTMP <-> dTDP + ADP in the cytosol. dTMP kinase (EC 2.7.4.9), encoded by RSc1784.
- ATP + dTDP <-> dTTP + ADP in the cytosol. nucleoside-diphosphate kinase (ATP:dTDP) (EC 2.7.4.6), encoded by RSc1211.
- H2O + dTMP -> Phosphate + Thymidine in the cytosol. 5'-nucleotidase (dTMP) (EC 3.1.3.5), encoded by RSc1204.
- Thymidine + Phosphate <-> 2 Deoxy D ribose 1 phosphate + Thymine in the cytosol. thymidine phosphorylase (EC 2.4.2.4), encoded by RSc0204.
- Phosphate + Deoxyuridine <-> 2 Deoxy D ribose 1 phosphate + Uracil in the cytosol. deoxyuridine phosphorylase (EC 2.4.2.4), encoded by RSc0204.
- Uracil + alpha D Ribose 5 phosphate <-> H2O + Pseudouridine 5'_phosphate in the cytosol. pseudouridylate synthase (EC 4.2.1.70), encoded by no_ortholog.
- 5 Phospho alpha D ribose + Uracil -> UMP + H + Diphosphate in the cytosol. uracil phosphoribosyltransferase (EC 2.4.2.9), encoded by (RSc2188) or (RSc0677).
- ATP + UMP + H <-> ADP + UDP in the cytosol. uridylate kinase (EC 2.7.4.22), encoded by RSc1406.
- UMP + H2O -> Uridine + Phosphate in the cytosol. 5'-nucleotidase (UMP) (EC 3.1.3.5), encoded by RSc1204.
- 5_Methylcytosine + H + H2O <-> Ammonium + Thymine in the cytosol. cytosine deaminase (EC 3.5.4.1), encoded by (RSc1594) or (no_ortholog).
- dUMP + H + ATP <-> ADP + dUDP in the cytosol. uridylate kinase (dUMP) (EC 2.7.4.9), encoded by RSc1784.
- ATP + dUDP <-> dUTP + ADP in the cytosol. nucleoside-diphosphate kinase (ATP:dUDP) (EC 2.7.4.6), encoded by RSc1211.
- dUMP + H2O -> Phosphate + Deoxyuridine in the cytosol. 5'-nucleotidase (dUMP) (EC 3.1.3.5), encoded by RSc1204.
- H2O + P1_P4_Bis_5'_uridyl_ tetraphosphate -> UTP + UMP + H in the cytosol. bis(5'-nucleosidyl)-tetraphosphatase (EC 3.6.1.17), encoded by no_ortholog.
- Oxygen + S Dihydroorotate -> H2O2 + Orotate in the cytosol. dihydoorotic acid dehydrogenase (EC 1.3.3.1), encoded by RSc1619.
- Diphosphate + H + Orotidine 5'_phosphate <-> Orotate + 5 Phospho alpha D ribose in the cytosol. orotate phosphoribosyltransferase (EC 2.4.2.10), encoded by RSc0139.
- H2O + 5 6 Dihydrouracil <-> H + 3_Ureidopropionate in the cytosol. dihydropyrimidinase (EC 3.5.2.2), encoded by no_ortholog.
- 3_Ureidopropionate + H2O + 2 H -> beta_Alanine + Ammonium + CO2 in the cytosol. beta-ureidopropionase (EC 3.5.1.6), encoded by no_ortholog.
- H2O + 5 6 Dihydrothymine <-> 3_Ureidoisobutyrate + H in the cytosol. dihydropyrimidinase (EC 3.5.2.2), encoded by no_ortholog.
- 3_Ureidoisobutyrate + H2O + 2 H -> Ammonium + CO2 + 3_Aminoisobutanoate in the cytosol. beta-ureidopropionase (EC 3.5.1.6), encoded by no_ortholog.
- dCMP + H + H2O -> dUMP + Ammonium in the cytosol. dCMP deaminase (EC 3.5.4.12), encoded by no_ortholog.
- Cytosine + H + H2O -> Uracil + Ammonium in the cytosol. Cytosine deaminase (EC 3.5.4.1), encoded by RSc1594.
- H2O + dCMP -> Phosphate + Deoxycytidine in the cytosol. 5'-nucleotidase (dCMP) (EC 3.1.3.5), encoded by RSc1204.
- CMP + H2O -> Cytidine + Phosphate in the cytosol. 5'-nucleotidase (CMP) (EC 3.1.3.5), encoded by RSc1204.
- H + Orotidine 5'_phosphate -> CO2 + UMP in the cytosol. orotidine-5'-phosphate decarboxylase (EC 4.1.1.23), encoded by RSc2773.